One subsystem of Path2Models BMID000000141389, a genome-scale metabolic model of Desulfurispirillum indicum (strain ATCC BAA-1389 / S5): 20 reactions and 29 genes.
The model assigns no subsystems; reactions are grouped by the KEGG pathway of their KEGG reaction, so a group may be only a fragment of its pathway. Arrows are two-way because the pipeline did not curate directions.

reaction | equation | compartment | EC | gene rule | PMID
pyruvate:pyruvate acetaldehydetransferase (decarboxylating) | H(+) + 2 pyruvate ⇌ CO(2) + 2-acetyllactate | intracellular | 2.2.1.6, 4.1.3.18 | Selin_0104 or Selin_0105 or MetaCyc_GHGZ_105_MONOMER or MetaCyc_GHGZ_106_MONOMER | -
2,3-Dihydroxy-3-methylbutanoate:NADP+ oxidoreductase (isomerizing) | H(+) + 2-acetyllactate + NADPH ⇌ NADP(+) + 2,3-dihydroxy-3-methylbutanoate | intracellular | 1.1.1.86 | Selin_0695 or MetaCyc_GHGZ_707_MONOMER | -
2,3-Dihydroxy-3-methylbutanoate hydro-lyase | 2,3-dihydroxy-3-methylbutanoate ⇌ H2O + 3-methyl-2-oxobutanoate | intracellular | 4.2.1.9 | Selin_0103 or MetaCyc_GHGZ_104_MONOMER | -
L-Valine:2-oxoglutarate aminotransferase | 3-methyl-2-oxobutanoate + L-glutamate ⇌ L-valine zwitterion + 2-oxoglutarate | intracellular | 2.6.1.42, 2.6.1.6 | Selin_1615 or Selin_2265 or MetaCyc_GHGZ_1648_MONOMER | -
5,10-Methylenetetrahydrofolate:3-methyl-2-oxobutanoate hydroxymethyltransferase | (6R)-5,10-methylenetetrahydrofolate + H2O + 3-methyl-2-oxobutanoate ⇌ (6S)-5,6,7,8-tetrahydrofolate + 2-dehydropantoate | intracellular | 2.1.2.11 | Selin_2222 or MetaCyc_GHGZ_2270_MONOMER | -
(R)-Pantoate:NADP+ 2-oxidoreductase | H(+) + NADPH + 2-dehydropantoate ⇌ NADP(+) + (R)-pantoate | intracellular | 1.1.1.169 | Selin_1652 or MetaCyc_GHGZ_1686_MONOMER | -
(R)-Pantoate:beta-alanine ligase (AMP-forming) | H(+) + diphosphate(3-) + AMP + (R)-pantothenate ⇌ beta-alanine zwitterion + ATP + (R)-pantoate | intracellular | 6.3.2.1 | Selin_2221 or MetaCyc_GHGZ_2269_MONOMER | -
L-aspartate 1-carboxy-lyase (beta-alanine-forming) | H(+) + L-aspartate(1-) ⇌ CO(2) + beta-alanine zwitterion | intracellular | 4.1.1.11, 4.1.1.15 | Selin_2220 or MetaCyc_GHGZ_2268_MONOMER | -
Pantothenate amidohydrolase | H2O + (R)-pantothenate ⇌ beta-alanine zwitterion + (R)-pantoate | intracellular | 3.5.1.22 | Selin_2221 | -
N-[(R)-4'-Phosphopantothenoyl]-L-cysteine carboxy-lyase | H(+) + N-[(R)-4-phosphonatopantothenoyl]-L-cysteinate ⇌ CO(2) + D-pantetheine 4'-phosphate | intracellular | 4.1.1.36 | Selin_2415 or MetaCyc_GHGZ_2463_MONOMER | -
ATP:pantothenate 4'-phosphotransferase | H(+) + D-pantetheine 4'-phosphate + ADP ⇌ pantetheine + ATP | intracellular | 2.7.1.33, 2.7.1.34 | Selin_0101 | -
ATP:pantetheine-4'-phosphate adenylyltransferase | H(+) + ATP + D-pantetheine 4'-phosphate ⇌ diphosphate(3-) + 3'-dephospho-CoA(2-) | intracellular | 2.7.7.3 | Selin_0633 or MetaCyc_GHGZ_643_MONOMER | -
ATP:dephospho-CoA 3'-phosphotransferase | H(+) + CoA + ADP ⇌ ATP + 3'-dephospho-CoA(2-) | intracellular | 2.7.1.24 | Selin_0425 or MetaCyc_GHGZ_431_MONOMER | -
Dephospho-CoA nucleotidohydrolase | H2O + 3'-dephospho-CoA(2-) ⇌ 2 H(+) + AMP + D-pantetheine 4'-phosphate | intracellular | 3.6.1.9 | Selin_0633 | -
[Acyl-carrier-protein] 4'-pantetheine-phosphohydrolase | H2O + holo-[acyl-carrier protein] ⇌ apo-[acyl-carrier protein] + D-pantetheine 4'-phosphate | intracellular | 3.1.4.14 | - | -
CoA:apo-[acyl-carrier-protein] pantetheinephosphotransferase | CoA + apo-[acyl-carrier protein] ⇌ adenosine 3',5'-bisphosphate + holo-[acyl-carrier protein] | intracellular | 2.7.8.-, 2.7.8.7 | Selin_2330 or MetaCyc_GHGZ_2378_MONOMER | -
(R)-4'-Phosphopantothenate:L-cysteine ligase | H(+) + diphosphate(3-) + AMP + N-[(R)-4-phosphonatopantothenoyl]-L-cysteinate ⇌ ATP + (R)-4'-phosphopantothenate + L-cysteine zwitterion | intracellular | 6.3.2.5 | Selin_2415 | -
(R)-4'-Phosphopantothenate:L-cysteine ligase | (R)-4'-phosphopantothenate + L-cysteine zwitterion + CTP(3-) ⇌ H(+) + diphosphate(3-) + CMP + N-[(R)-4-phosphonatopantothenoyl]-L-cysteinate | intracellular | 6.3.2.5 | Selin_2415 or MetaCyc_GHGZ_2463_MONOMER | -
ATP:pantothenate 4'-phosphotransferase | H(+) + N-[(R)-4-phosphonatopantothenoyl]-L-cysteinate + ADP ⇌ ATP + N-[(R)-pantothenoyl]-L-cysteinate | intracellular | 2.7.1.33 | Selin_0101 | -
ATP:pantothenate 4'-phosphotransferase | H(+) + (R)-4'-phosphopantothenate + ADP ⇌ ATP + (R)-pantothenate | intracellular | 2.7.1.33 | Selin_0101 or MetaCyc_GHGZ_102_MONOMER | -

Subsystem: Pantothenate and CoA biosynthesis